1951596.0 (lanl/friendlyNets): Nicotinate and nicotinamide metabolism
Organism: Clostridiales bacterium UBA643
14 reactions and 7 genes.
The model file names no subsystems; reactions are grouped by the subsystem or pathway that their identifiers have in BiGG, VMH, KEGG or MetaCyc, so a group may be only a fragment of its pathway.

reaction | equation | compartment | EC | gene rule | PMID
rxn01670_c0: Nicotinamide ribonucleotide phosphohydrolase | Nicotinamide ribonucleotide + H2O => N-Ribosylnicotinamide + Phosphate | cytosol | 3.1.3.5 | NLM09155.1 | -
rxn01646_c0: N-Ribosylnicotinamide:orthophosphate ribosyltransferase | Phosphate + N-Ribosylnicotinamide <=> Nicotinamide + H+ + Ribose 1-phosphate | cytosol | 2.4.2.1 | NLM08408.1 | -
rxn01647_c0: Nicotinate D-ribonucleoside:orthophosphate ribosyltransferase | Phosphate + Nicotinate D-ribonucleoside <=> H+ + Niacin + Ribose 1-phosphate | cytosol | 2.4.2.1 | NLM08408.1 | -
rxn08981_c0: nicotinic acid mononucleotide pyrophosphorylase | Niacin + H2O + ATP + PRPP => ADP + Phosphate + PPi + H+ + Nicotinate ribonucleotide | cytosol | 2.4.2.11, 6.3.4.21 | NLM09161.1 | -
rxn02400_c0: Nicotinate D-ribonucleotide phosphohydrolase | Nicotinate ribonucleotide + H2O => Nicotinate D-ribonucleoside + Phosphate | cytosol | 3.1.3.5 | NLM09155.1 | -
rxn01669_c0: Nicotinamide-D-ribonucleotide amidohydrolase | H2O + Nicotinamide ribonucleotide <=> NH3 + Nicotinate ribonucleotide | cytosol | 3.5.1.42 | NLM07801.1 | -
rxn02155_c0: ATP:nicotinamide-nucleotide adenylyltransferase | ATP + Nicotinate ribonucleotide <=> Deamido-NAD + PPi | cytosol | 2.7.7.1, 2.7.7.18 | NLM07916.1 | -
rxn00138_c0: deamido-NAD+:ammonia ligase (AMP-forming) | ATP + NH3 + Deamido-NAD => NAD + PPi + AMP + 2 H+ | cytosol | 6.3.1.5, 6.3.5.1 | NLM08580.1 | -
rxn01265_c0: Nicotinate D-ribonucleotide:diphosphate phosphoribosyltransferase | PPi + Nicotinate ribonucleotide <=> PRPP + Niacin | cytosol | 2.4.2.11 | NLM09161.1 | -
rxn02402_c0: Nicotinate-nucleotide:pyrophosphate phosphoribosyltransferase (carboxylating) | H+ + PRPP + Quinolinate => CO2 + PPi + Nicotinate ribonucleotide | cytosol | 2.4.2.19 | - | -
rxn00105_c0: ATP:nicotinamide-nucleotide adenylyltransferase | ATP + Nicotinamide ribonucleotide => NAD + PPi | cytosol | 2.7.7.1, 2.7.7.18 | NLM07916.1 | -
rxn00077_c0: ATP:NAD+ 2'-phosphotransferase | ATP + NAD => NADP + ADP + H+ | cytosol | 2.7.1.23 | NLM07857.1 | -
rxn05119_c0: L-aspartate:NAD+ oxidoreductase (deaminating) | NAD + L-Aspartate => NADH + 2 H+ + Iminoaspartate | cytosol | 1.4.1.21 | - | -
rxn02988_c0: glycerone phosphate:iminosuccinate alkyltransferase (cyclizing) | Iminoaspartate + Glycerone-phosphate => 2 H2O + Phosphate + Quinolinate | cytosol | 2.5.1.72 | - | -

Genes: NLM09155.1, NLM07801.1, NLM07916.1, NLM08408.1, NLM09161.1, NLM07857.1, NLM08580.1